One subsystem of . (ModelSEED/MicrobiomeNotebooks), a genome-scale metabolic model of Acidaminococcus fermentans DSM 20731: 4 reactions and 4 genes.
The model file names no subsystems; reactions are grouped by the subsystem or pathway that their identifiers have in BiGG, VMH, KEGG or MetaCyc, so a group may be only a fragment of its pathway.

reaction | equation | compartment | EC | gene rule | PMID
nitrous-oxide:NAD+ oxidoreductase | NADH [cytosol] + H+ [cytosol] + 2 NO [extracellular] → H2O [cytosol] + NAD [cytosol] + Nitrous oxide [extracellular] | several | 1.7.1.14 | KEEIED_01300 or KEEIED_04565 | -
ammonia:NAD+ oxidoreductase | H2O + NAD + NH3 ⇌ NADH + 2 H+ + Hydroxylamine | cytosol | 1.7.1.10, 1.7.99.1 | KEEIED_01925 | -
Ammonia:ferredoxin oxidoreductase | 8 H+ + Nitrite + 6 Reducedferredoxin → 2 H2O + NH3 + 6 Oxidizedferredoxin | cytosol | 1.7.7.1 | KEEIED_08865 | -
carbamate hydro-lyase | 2 H+ + Carbamate → CO2 + NH3 | cytosol | 3.5.1.110, 4.2.1.104 | - | -

Genes: KEEIED_01300, KEEIED_04565, KEEIED_01925, KEEIED_08865

Subsystem: Nitrogen metabolism